Starch and sucrose metabolism in an organism or community that the file does not name
Subsystem of GCF_040093915.1 (pascalaldo/bigg_models_data), a genome-scale metabolic model of an organism or community that the file does not name. It holds 9 reactions and 11 genes.
The model file names no subsystems; reactions are grouped by the subsystem or pathway that their identifiers have in BiGG, VMH, KEGG or MetaCyc, so a group may be only a fragment of its pathway.

reaction | equation | compartment | EC | gene rule | PMID
6PHBG_2 | Cellobiose 6 phosphate C12H21O14P + H2O → D-Glucose 6-phosphate + D-Glucose + 2 H+ | cytosol | - | CLOINNGCF_040093915_02735 or CLOINNGCF_040093915_04990 or CLOINNGCF_040093915_06430 or CLOINNGCF_040093915_09835 | -
FFSD1r: Beta-fructofuranosidase | H2O + Alpha,alpha'-Trehalose 6-phosphate ⇌ D-Fructose + D-Glucose 6-phosphate | cytosol | - | CLOINNGCF_040093915_14600 | -
MAL6PG: Maltose 6  phosphate glucosidase | H2O + Maltose 6'-phosphate ⇌ D-Glucose 6-phosphate + D-Glucose | cytosol | 3.2.1.122 | CLOINNGCF_040093915_04990 or CLOINNGCF_040093915_14600 | -
BGLA: Beta-glucosidase | Cellobiose + H2O ⇌ 2 D-Glucose | cytosol | 3.2.1.21, 3.2.1.74 | CLOINNGCF_040093915_19110 | -
BGLK: Beta-glucoside kinase | ATP + Cellobiose + H2O → ADP + D-Glucose 6-phosphate + D-Glucose + H+ | cytosol | - | CLOINNGCF_040093915_20100 | -
FFSD_2 | H2O + Sucrose 6-phosphate → Beta-D-fructose + D-Glucose 6-phosphate | cytosol | - | CLOINNGCF_040093915_17890 | -
MALT: Alpha glucosidase | H2O + Maltose → 2 D-Glucose | cytosol | 3.2.1.20 | CLOINNGCF_040093915_14030 | -
PEPA: MNXR86162 | Maltose + Phosphate → H2O + Maltose 6'-phosphate | cytosol | - | CLOINNGCF_040093915_14025 | -
PGMT_2 | Beta D Glucose 1 phosphate → D-Glucose 6-phosphate | cytosol | - | CLOINNGCF_040093915_01400 | -